AGORA2 Bacillus subtilis str 168: Pentose and glucuronate interconversions
Organism: Bacillus subtilis str 168
15 reactions and 21 genes.

1. arabinose-5-phosphate isomerase, EC 5.3.1.13
   D-ribulose 5-phosphate(2-) ⇌ D-Arabinose 5-phosphate  (cytosol)
   Genes: g.423.peg.1142

2. L-arabinitol:NADP oxidoreductase, EC 1.1.1.21
   L-arabinitol + NADP+ ⇌ L-arabinose + H+ + NADPH  (cytosol)
   Genes: g.423.peg.2415 or g.423.peg.2805

3. L-arabinose isomerase, EC 5.3.1.4
   L-arabinose ⇌ L-Ribulose  (cytosol)
   Genes: g.423.peg.2341 or (g.423.peg.3837 or g.423.peg.3751 or g.423.peg.823)

4. D ribose aldose ketose isomerase
   D-ribose ⇌ D-ribulose  (cytosol)
   Genes: g.423.peg.1126

5. glucuronate isomerase (D-glucuronate), EC 5.3.1.12
   D-glucuronate ⇌ D-Fructuronate  (cytosol)
   Genes: g.423.peg.673

6. Mannonate oxidoreductase, EC 1.1.1.57
   D-Mannonate + NAD+ ⇌ D-Fructuronate + H+ + NADH  (cytosol)
   Genes: g.423.peg.822

7. glucuronate isomerase (D-galacturonate), EC 5.3.1.12
   D-Galacturonate ⇌ D-Tagaturonate  (cytosol)
   Genes: g.423.peg.673

8. tagaturonate reductase, EC 1.1.1.58
   D-Altronate + NAD+ ⇌ H+ + NADH + D-Tagaturonate  (cytosol)
   Genes: g.423.peg.694

9. D-mannonate hydrolyase, EC 4.2.1.8
   D-Mannonate → 2-Dehydro-3-deoxy-D-gluconate + H2O  (cytosol)
   Genes: g.423.peg.708

10. 2-dehydro-3-deoxygluconokinase, EC 2.7.1.178, 2.7.1.45
   2-Dehydro-3-deoxy-D-gluconate + ATP → 2-Dehydro-3-deoxy-D-gluconate 6-phosphate + ADP + H+  (cytosol)
   Genes: g.423.peg.632

11. L-ribulose-5-phosphate 3-epimerase, EC 5.1.3.22, 5.-.-.-
   L-Ribulose 5-phosphate ⇌ L-Xylulose 5-phosphate  (cytosol)
   Genes: 224308.113.1634_38.peg

12. L-ribulose-phosphate 4-epimerase, EC 5.1.3.4
   L-Ribulose 5-phosphate ⇌ D-xylulose 5-phosphate(2-)  (cytosol)
   Genes: g.423.peg.2136

13. Rhamnulokinase, EC 2.7.1.5
   ATP + L-xylulose ⇌ ADP + H+ + L-Xylulose 1-phosphate  (cytosol)
   Genes: g.423.peg.2037

14. UDPglucoseNAD+ oxidoreductase, EC 1.1.1.22
   H2O + 2 NAD+ + UDPglucose ⇌ 3 H+ + 2 NADH + UDP-D-glucuronate  (cytosol)
   Genes: g.423.peg.3282 or (g.423.peg.3490 or g.423.peg.2888)

15. xylose isomerase, EC 5.3.1.5
   aldehydo-D-xylose ⇌ D-xylulose  (cytosol)
   Genes: g.423.peg.500 or g.423.peg.2844